Vitamin B6 metabolism in an organism or community that the file does not name
Subsystem of bin_41 (msysbio/microbetag), a genome-scale metabolic model of an organism or community that the file does not name. It holds 4 reactions and 5 genes.
The model file names no subsystems; reactions are grouped by the subsystem or pathway that their identifiers have in BiGG, VMH, KEGG or MetaCyc, so a group may be only a fragment of its pathway.

reaction | equation | compartment | EC | gene rule | PMID
rxn01249_c0: Pyridoxine:NADP+ 4-oxidoreductase | Pyridoxol + NADP <-> Pyridoxal + NADPH + H+ | cytosol | 1.1.1.65 | bin_41.peg.375 | -
rxn03446_c0: O-Phospho-4-hydroxy-L-threonine phospho-lyase (adding water) | 4-(Phosphonooxy)-threonine + H2O -> 4-Hydroxy-L-threonine + Phosphate | cytosol | 4.2.3.1 | bin_41.peg.4659 | -
rxn05144_c0: Pyridoxal 5-phosphate synthase | L-Glutamine + Glyceraldehyde3-phosphate + D-Ribulose5-phosphate -> Pyridoxal phosphate + 3 H2O + Phosphate + L-Glutamate + H+ | cytosol | - | bin_41.peg.2212 or bin_41.peg.2213 | -
rxn03445_c0: O-Phospho-4-hydroxy-L-threonine:2-oxoglutarate aminotransferase | 2-Oxoglutarate + 4-(Phosphonooxy)-threonine <-> 2-Oxo-3-hydroxy-4-phosphobutanoate + L-Glutamate | cytosol | 2.6.1.52 | bin_41.peg.4504 | -

Genes: bin_41.peg.375, bin_41.peg.4659, bin_41.peg.2212, bin_41.peg.2213, bin_41.peg.4504